Phosphatidylethanolamine Biosynthesis PE(18:2(9Z,12Z)/20:4(8Z,11Z,14Z,17Z)) (SMP0071499, PW072515)

Organism: Mus musculus
Category: Metabolic
Propagated by homology from PW016177

Description
Phosphatidylethanolamines (PE) are a class of phospholipids that incorporate a phosphoric acid headgroup into a diacylglycerol backbone. They are the second most abundant phospholipid in eukaryotic cell membranes, and contrary to phosphatidylcholine, it is concentrated with phosphatidylserine in the cell membrane's inner leaflet. In the visualization, all enzymes that are dark green in colour are membrane-localized. The first pathway synthesizes phosphatidylethanolamine from ethanolamine via the Kennedy pathway. First, the cytosol-localized enzyme choline/ethanolamine kinase catalyzes the conversion of choline into phosphocholine. Second, choline-phosphate cytidylyltransferase, localized to the endoplasmic reticulum membrane, catalyzes the conversion of phosphocholine to CDP-choline. Last, choline/ethanolaminephosphotransferase catalyzes phosphatidylcholine biosynthesis from CDP-choline. It requires either magnesium or manganese ions as cofactors. Phosphatidylethanolamine is also synthesized from phosphatidylserine at the mitochondrial inner membrane by phosphatidylserine decarboxylase. Phosphatidylserine, itself, is synthesized using a base-exchange reaction with phosphatidylcholine. This reaction is catalyzed by phosphatidylserine synthase which is located in the endoplasmic reticulum membrane.

Steps
1. L-Serine + PC(18:2(9Z,12Z)/20:4(8Z,11Z,14Z,17Z)) => Choline + PS(18:2(9Z,12Z)/20:4(8Z,11Z,14Z,17Z)); enzyme: Phosphatidylserine synthase 1 (Ptdss1); EC 2.7.8.-
2. Transport: PS(18:2(9Z,12Z)/20:4(8Z,11Z,14Z,17Z)) [Endoplasmic Reticulum Membrane] => PS(18:2(9Z,12Z)/20:4(8Z,11Z,14Z,17Z)) [Mitochondrial Inner Membrane]
3. PS(18:2(9Z,12Z)/20:4(8Z,11Z,14Z,17Z)) => PE(18:2(9Z,12Z)/20:4(8Z,11Z,14Z,17Z)) + Carbon dioxide; enzyme: Phosphatidylserine decarboxylase proenzyme, mitochondrial (Pisd)
4. Transport: PE(18:2(9Z,12Z)/20:4(8Z,11Z,14Z,17Z)) [Endoplasmic Reticulum Membrane] => PE(18:2(9Z,12Z)/20:4(8Z,11Z,14Z,17Z)) [Mitochondrial Inner Membrane]
5. Ethanolamine + Adenosine triphosphate => Adenosine diphosphate + Hydrogen Ion + O-Phosphoethanolamine; enzyme: Choline kinase alpha (Chka); EC 2.7.1.82
6. Cytidine triphosphate + O-Phosphoethanolamine => CDP-Ethanolamine + Pyrophosphate; enzyme: Ethanolamine-phosphate cytidylyltransferase (Pcyt2); EC 2.7.7.14
7. CDP-Ethanolamine + DG(18:2(9Z,12Z)/20:4(8Z,11Z,14Z,17Z)/0:0) => Cytidine monophosphate + PE(18:2(9Z,12Z)/20:4(8Z,11Z,14Z,17Z)); enzyme: Choline/ethanolaminephosphotransferase 1 (Cept1)

Linked pathways
Phosphatidylcholine Biosynthesis via PC(18:2(9Z,12Z)/20:4(8Z,11Z,14Z,17Z))

Proteins
Phosphatidylserine synthase 1 (Ptdss1, Q99LH2); Ethanolamine-phosphate cytidylyltransferase (Pcyt2, Q922E4); Choline kinase alpha (Chka, O54804); Choline/ethanolaminephosphotransferase 1 (Cept1, Q8BGS7); Phosphatidylserine decarboxylase proenzyme, mitochondrial (Pisd, Q8BSF4)

Metabolites
Adenosine diphosphate; Adenosine triphosphate; CDP-Ethanolamine; Carbon dioxide; Choline; Cytidine monophosphate; Cytidine triphosphate; DG(18:2(9Z,12Z)/20:4(8Z,11Z,14Z,17Z)/0:0); Ethanolamine; Hydrogen Ion; L-Serine; O-Phosphoethanolamine; PC(18:2(9Z,12Z)/20:4(8Z,11Z,14Z,17Z)); PE(18:2(9Z,12Z)/20:4(8Z,11Z,14Z,17Z)); PS(18:2(9Z,12Z)/20:4(8Z,11Z,14Z,17Z)); Pyrophosphate